Pathway: Nucleotide metabolism - Aequoribacter fuscus
KEGG pathway afus01232
Organism: Aequoribacter fuscus (Prokaryotes > Bacteria > other Gammaproteobacteria > Aequoribacter)
Derived from the reference map by orthology, which does not show that the pathway is active here.
Class: Pathway map

Deoxyribonucleotide biosynthesis, ADP/GDP/CDP/UDP => dATP/dGTP/dCTP/dUTP (module M00053, complete in this genome)
(1) ADP => dADP. dADP + Thioredoxin disulfide + H2O <=> Thioredoxin + ADP (R02017, EC 1.17.4.1). Catalysed by ribonucleoside-diphosphate reductase alpha chain: EYZ66_02135; ribonucleoside-diphosphate reductase beta chain: EYZ66_02130.
(2) dADP <=> dATP. ATP + dADP <=> ADP + dATP (R01137, EC 2.7.4.6). Catalysed by nucleoside-diphosphate kinase: EYZ66_08125.
(3) New starting compound: GDP => dGDP. dGDP + Thioredoxin disulfide + H2O <=> GDP + Thioredoxin (R02019, EC 1.17.4.1). Catalysed by ribonucleoside-diphosphate reductase alpha chain: EYZ66_02135; ribonucleoside-diphosphate reductase beta chain: EYZ66_02130.
(4) dGDP <=> dGTP. ATP + dGDP <=> ADP + dGTP (R01857, EC 2.7.4.6). Catalysed by nucleoside-diphosphate kinase: EYZ66_08125.
(5) New starting compound: CDP => dCDP. dCDP + Thioredoxin disulfide + H2O <=> Thioredoxin + CDP (R02024, EC 1.17.4.1). Catalysed by ribonucleoside-diphosphate reductase alpha chain: EYZ66_02135; ribonucleoside-diphosphate reductase beta chain: EYZ66_02130.
(6) dCDP <=> dCTP. ATP + dCDP <=> ADP + dCTP (R02326, EC 2.7.4.6). Catalysed by nucleoside-diphosphate kinase: EYZ66_08125.
(7) New starting compound: UDP <=> dUDP. dUDP + Thioredoxin disulfide + H2O <=> Thioredoxin + UDP (R02018, EC 1.17.4.1). Catalysed by ribonucleoside-diphosphate reductase alpha chain: EYZ66_02135; ribonucleoside-diphosphate reductase beta chain: EYZ66_02130.
(8) dUDP <=> dUTP. ATP + dUDP <=> ADP + dUTP (R02331, EC 2.7.4.6). Catalysed by nucleoside-diphosphate kinase: EYZ66_08125.

Guanine ribonucleotide biosynthesis, IMP => GDP,GTP (module M00050, complete in this genome)
(1) IMP => Xanthosine 5'-phosphate. IMP + NAD+ + H2O <=> Xanthosine 5'-phosphate + NADH + H+ (R01130, EC 1.1.1.205). Catalysed by IMP dehydrogenase: guaB (EYZ66_08805).
(2) Xanthosine 5'-phosphate => GMP. ATP + Xanthosine 5'-phosphate + Ammonia <=> AMP + Diphosphate + GMP (R01230, EC 6.3.5.2). Catalysed by GMP synthase (glutamine-hydrolysing): guaA (EYZ66_08800). Alternatively: ATP + Xanthosine 5'-phosphate + L-Glutamine + H2O <=> AMP + Diphosphate + GMP + L-Glutamate (R01231, EC 6.3.5.2). Catalysed by GMP synthase (glutamine-hydrolysing): guaA.
(3) GMP <=> GDP. ATP + GMP <=> ADP + GDP (R00332, EC 2.7.4.8). Catalysed by guanylate kinase: EYZ66_13975.
(4) GDP <=> GTP. ATP + GDP <=> ADP + GTP (R00330, EC 2.7.4.6). Catalysed by nucleoside-diphosphate kinase: EYZ66_08125.

Pyrimidine ribonucleotide biosynthesis, UMP => UDP/UTP,CDP/CTP (module M00052, complete in this genome)
(1) UMP <=> UDP. ATP + UMP <=> ADP + UDP (R00158, EC 2.7.4.22). Catalysed by uridylate kinase: EYZ66_05110.
(2) UDP <=> UTP. ATP + UDP <=> ADP + UTP (R00156, EC 2.7.4.6). Catalysed by nucleoside-diphosphate kinase: EYZ66_08125.
(3) UTP => CTP. ATP + UTP + Ammonia <=> ADP + Orthophosphate + CTP (R00571, EC 6.3.4.2). Catalysed by CTP synthase: EYZ66_09845. Alternatively: ATP + UTP + L-Glutamine + H2O <=> ADP + Orthophosphate + CTP + L-Glutamate (R00573, EC 6.3.4.2). Catalysed by CTP synthase: EYZ66_09845.
(4) CTP <=> CDP. ATP + CDP <=> ADP + CTP (R00570, EC 2.7.4.6). Catalysed by nucleoside-diphosphate kinase: EYZ66_08125.

Adenine ribonucleotide biosynthesis, IMP => ADP,ATP (module M00049, complete in this genome)
(1) IMP => N6-(1,2-Dicarboxyethyl)-AMP. GTP + IMP + L-Aspartate <=> GDP + Orthophosphate + N6-(1,2-Dicarboxyethyl)-AMP (R01135, EC 6.3.4.4). Catalysed by adenylosuccinate synthase: EYZ66_12050.
(2) N6-(1,2-Dicarboxyethyl)-AMP => AMP. N6-(1,2-Dicarboxyethyl)-AMP <=> Fumarate + AMP (R01083, EC 4.3.2.2). Catalysed by adenylosuccinate lyase: EYZ66_07005.
(3) AMP <=> ADP. ATP + AMP <=> 2 ADP (R00127, EC 2.7.4.3). Catalysed by adenylate kinase: EYZ66_07620.
(4) ADP <=> ATP. ATP + NDP <=> ADP + Nucleoside triphosphate (R00331, EC 2.7.4.6). Catalysed by nucleoside-diphosphate kinase: EYZ66_08125.

Pyrimidine deoxyribonucleotide biosynthesis, UDP => dTTP (module M00938, partly present)
(1) UDP <=> dUDP. Reaction R02018 (EYZ66_02135, EYZ66_02130), as in step 7 of module M00053.
(2) dUDP <=> dUTP. Reaction R02331 (EYZ66_08125), as in step 8 of module M00053.
(3) dUTP => dUMP. Reaction R02100. No gene is listed for this step.
(4) dUMP => dTMP. dUMP + 5,10-Methylenetetrahydrofolate <=> Dihydrofolate + dTMP (R02101, EC 2.1.1.45). Catalysed by thymidylate synthase: EYZ66_12265.
(5) dTMP => dTDP. ATP + dTMP <=> ADP + dTDP (R02094, EC 2.7.4.9). Catalysed by dTMP kinase: EYZ66_06700.
(6) dTDP <=> dTTP. ATP + dTDP <=> ADP + dTTP (R02093, EC 2.7.4.6). Catalysed by nucleoside-diphosphate kinase: EYZ66_08125.

Adenine ribonucleotide degradation, AMP => Urate (module M00958, partly present)
(1) AMP => IMP. Reaction R00181. No gene is listed for this step.
(2) IMP => Inosine. IMP + H2O <=> Inosine + Orthophosphate (R01126, EC 3.1.3.5, 3.1.3.-). Catalysed by 5'-nucleotidase: EYZ66_07060; GMP/IMP 5'-nucleotidase: EYZ66_01695.
(3) From the substrate of step 1: AMP => Adenosine. AMP + H2O <=> Adenosine + Orthophosphate (R00183, EC 3.1.3.5). Catalysed by 5'-nucleotidase: EYZ66_07060.
(4) Adenosine => Inosine. Adenosine + H2O <=> Inosine + Ammonia (R01560, EC 3.5.4.4). Catalysed by purine-nucleoside/S-methyl-5'-thioadenosine phosphorylase / adenosine deaminase: pgeF (EYZ66_04735).
(5) Inosine <=> Hypoxanthine. Inosine + Orthophosphate <=> Hypoxanthine + alpha-D-Ribose 1-phosphate (R01863, EC 2.4.2.1). Catalysed by purine-nucleoside/S-methyl-5'-thioadenosine phosphorylase / adenosine deaminase: pgeF; purine/pyrimidine-nucleoside phosphorylase: EYZ66_04610.
(6) Hypoxanthine => Xanthine. Reaction R01768 or R01769. No gene is listed for this step.
(7) Xanthine => Urate. Reaction R02103 or R02107. No gene is listed for this step.

Guanine ribonucleotide degradation, GMP => Urate (module M00959, partly present)
(1) GMP => Guanosine. GMP + H2O <=> Guanosine + Orthophosphate (R01227, EC 3.1.3.5, 3.1.3.-). Catalysed by 5'-nucleotidase: EYZ66_07060; GMP/IMP 5'-nucleotidase: EYZ66_01695.
(2) Guanosine <=> Guanine. Guanosine + Orthophosphate <=> Guanine + alpha-D-Ribose 1-phosphate (R02147, EC 2.4.2.1). Catalysed by purine-nucleoside/S-methyl-5'-thioadenosine phosphorylase / adenosine deaminase: pgeF; purine/pyrimidine-nucleoside phosphorylase: EYZ66_04610.
(3) Guanine => Xanthine. Reaction R01676. No gene is listed for this step.
(4) Xanthine => Urate. Reaction R02103 or R02107. No gene is listed for this step.

Further reactions
* dGMP => Deoxyguanosine. dGMP + H2O <=> Deoxyguanosine + Orthophosphate (R01968, EC 3.1.3.5). Catalysed by 5'-nucleotidase: EYZ66_07060.
* dGMP <=> dGDP. ATP + dGMP <=> ADP + dGDP (R02090, EC 2.7.4.8). Catalysed by guanylate kinase: EYZ66_13975.
* Cytosine => Uracil. Cytosine + H2O <=> Uracil + Ammonia (R00974, EC 3.5.4.1). Catalysed by cytosine/creatinine deaminase: EYZ66_03715.
* UMP => Uridine. UMP + H2O <=> Uridine + Orthophosphate (R00963, EC 3.1.3.5). Catalysed by 5'-nucleotidase: EYZ66_07060.
* Uridine => UMP. ATP + Uridine <=> ADP + UMP (R00964, EC 2.7.1.48). Catalysed by uridine kinase: EYZ66_09110.
* Uridine => UMP. GTP + Uridine <=> GDP + UMP (R00968, EC 2.7.1.48). Catalysed by uridine kinase: EYZ66_09110.
* Uridine <=> Uracil. Uridine + Orthophosphate <=> Uracil + alpha-D-Ribose 1-phosphate (R01876, EC 2.4.2.2). Catalysed by purine/pyrimidine-nucleoside phosphorylase: EYZ66_04610.
* CMP => Cytidine. CMP + H2O <=> Cytidine + Orthophosphate (R00511, EC 3.1.3.5). Catalysed by 5'-nucleotidase: EYZ66_07060.
* Cytidine => CMP. ATP + Cytidine <=> ADP + CMP (R00513, EC 2.7.1.48). Catalysed by uridine kinase: EYZ66_09110.
* CMP <=> CDP. ATP + CMP <=> ADP + CDP (R00512, EC 2.7.4.25). Catalysed by CMP/dCMP kinase: EYZ66_10315.
* Cytidine => CMP. GTP + Cytidine <=> GDP + CMP (R00517, EC 2.7.1.48). Catalysed by uridine kinase: EYZ66_09110.
* Cytidine <=> Cytosine. Cytidine + Orthophosphate <=> Cytosine + alpha-D-Ribose 1-phosphate (R02296, EC 2.4.2.2). Catalysed by purine/pyrimidine-nucleoside phosphorylase: EYZ66_04610.
* dUMP => dUDP. ATP + dUMP <=> ADP + dUDP (R02098, EC 2.7.4.9). Catalysed by dTMP kinase: EYZ66_06700.
* dUMP => Deoxyuridine. dUMP + H2O <=> Deoxyuridine + Orthophosphate (R02102, EC 3.1.3.5). Catalysed by 5'-nucleotidase: EYZ66_07060.
* Deoxyuridine => dUMP. ATP + Deoxyuridine <=> ADP + dUMP (R02099, EC 2.7.1.21). Catalysed by thymidine kinase: EYZ66_02445, EYZ66_08440.
* dCMP => Deoxycytidine. dCMP + H2O <=> Deoxycytidine + Orthophosphate (R01664, EC 3.1.3.5). Catalysed by 5'-nucleotidase: EYZ66_07060.
* dCMP <=> dCDP. ATP + dCMP <=> ADP + dCDP (R01665, EC 2.7.4.25). Catalysed by CMP/dCMP kinase: EYZ66_10315.
* dCTP => dUTP. dCTP + H2O <=> dUTP + Ammonia (R02325, EC 3.5.4.13). Catalysed by dCTP deaminase: EYZ66_04960.
* dTMP => Thymidine. dTMP + H2O <=> Thymidine + Orthophosphate (R01569, EC 3.1.3.5). Catalysed by 5'-nucleotidase: EYZ66_07060.
* Thymidine => dTMP. ATP + Thymidine <=> ADP + dTMP (R01567, EC 2.7.1.21). Catalysed by thymidine kinase: EYZ66_02445, EYZ66_08440.
* Thymidine <=> Thymine. Thymidine + Orthophosphate <=> Thymine + 2-Deoxy-D-ribose 1-phosphate (R01570, EC 2.4.2.2). Catalysed by purine/pyrimidine-nucleoside phosphorylase: EYZ66_04610.
* dTTP => dTMP. dTTP + H2O <=> dTMP + Diphosphate (R11323, EC 3.6.1.9, 3.6.1.-). Catalysed by nucleoside triphosphate diphosphatase: EYZ66_07625; nucleoside triphosphate pyrophosphatase: EYZ66_10930.
* Adenosine <=> Adenine. Adenosine + Orthophosphate <=> Adenine + alpha-D-Ribose 1-phosphate (R01561, EC 2.4.2.1). Catalysed by purine-nucleoside/S-methyl-5'-thioadenosine phosphorylase / adenosine deaminase: pgeF; purine/pyrimidine-nucleoside phosphorylase: EYZ66_04610.
* Xanthosine 5'-phosphate => Xanthosine. Xanthosine 5'-phosphate + H2O <=> Xanthosine + Orthophosphate (R02719, EC 3.1.3.5). Catalysed by 5'-nucleotidase: EYZ66_07060.
* Xanthosine <=> Xanthine. Xanthosine + Orthophosphate <=> Xanthine + alpha-D-Ribose 1-phosphate (R02297, EC 2.4.2.1). Catalysed by purine/pyrimidine-nucleoside phosphorylase: EYZ66_04610.
* ATP => AMP. ATP + H2O <=> AMP + Diphosphate (R00087, EC 3.6.1.9). Catalysed by nucleoside triphosphate diphosphatase: EYZ66_07625.
* GTP => GMP. GTP + H2O <=> GMP + Diphosphate (R00426, EC 3.6.1.9). Catalysed by nucleoside triphosphate diphosphatase: EYZ66_07625.
* UTP => UMP. UTP + H2O <=> UMP + Diphosphate (R00662, EC 3.6.1.9, 3.6.1.-). Catalysed by nucleoside triphosphate diphosphatase: EYZ66_07625; nucleoside triphosphate pyrophosphatase: EYZ66_10930.
* CTP => CMP. CTP + H2O <=> CMP + Diphosphate (R00515, EC 3.6.1.9, 3.6.1.-). Catalysed by nucleoside triphosphate diphosphatase: EYZ66_07625; nucleoside triphosphate pyrophosphatase: EYZ66_10930.
* XTP => Xanthosine 5'-phosphate. XTP + H2O <=> Xanthosine 5'-phosphate + Diphosphate (R02720, EC 3.6.1.66). Catalysed by XTP/dITP diphosphohydrolase: rdgB (EYZ66_13520).
* dIDP <=> dITP. ATP + dIDP <=> ADP + dITP (R03530, EC 2.7.4.6). Catalysed by nucleoside-diphosphate kinase: EYZ66_08125.
* dITP => 2'-Deoxyinosine 5'-phosphate. dITP + H2O <=> 2'-Deoxyinosine 5'-phosphate + Diphosphate (R03531, EC 3.6.1.66). Catalysed by XTP/dITP diphosphohydrolase: rdgB.
* 2'-Deoxyinosine 5'-phosphate => Deoxyinosine. 2'-Deoxyinosine 5'-phosphate + H2O <=> Deoxyinosine + Orthophosphate (R12958, EC 3.1.3.5). Catalysed by 5'-nucleotidase: EYZ66_07060.
* IDP <=> ITP. ATP + IDP <=> ADP + ITP (R00722, EC 2.7.4.6). Catalysed by nucleoside-diphosphate kinase: EYZ66_08125.
* dAMP <=> dADP. ATP + dAMP <=> ADP + dADP (R01547, EC 2.7.4.3). Catalysed by adenylate kinase: EYZ66_07620.
* dAMP => Deoxyadenosine. dAMP + H2O <=> Deoxyadenosine + Orthophosphate (R02088, EC 3.1.3.5). Catalysed by 5'-nucleotidase: EYZ66_07060.

Modules complete in this genome
* Adenine ribonucleotide biosynthesis, IMP => ADP,ATP (M00049)
* Guanine ribonucleotide biosynthesis, IMP => GDP,GTP (M00050)
* Pyrimidine ribonucleotide biosynthesis, UMP => UDP/UTP,CDP/CTP (M00052)
* Deoxyribonucleotide biosynthesis, ADP/GDP/CDP/UDP => dATP/dGTP/dCTP/dUTP (M00053)
